One subsystem of Path2Models BMID000000141734, a genome-scale metabolic model of Odoribacter splanchnicus (strain ATCC 29572 / DSM 20712 / JCM 15291 / NCTC 10825 / 1651/6): 11 reactions and 11 genes.
The model assigns no subsystems; reactions are grouped by the KEGG pathway of their KEGG reaction, so a group may be only a fragment of its pathway. Arrows are two-way because the pipeline did not curate directions.

1. ATP:FMN adenylyltransferase, EC 2.7.7.2
   H(+) + ATP + flavin mononucleotide ⇌ diphosphate(3-) + FAD  (intracellular)
   Genes: Odosp_2390 or MetaCyc_GI68_2438_MONOMER

2. GTP 7,8-8,9-dihydrolase (diphosphate-forming), EC 3.5.4.25
   3 H2O + GTP ⇌ 2 H(+) + diphosphate(3-) + formate + 2,5-diamino-4-hydroxy-6-(5-phosphonatoribosylamino)pyrimidine(3-)  (intracellular)
   Genes: Odosp_3472 or MetaCyc_GI68_3544_MONOMER

3. 2,5-Diamino-6-hydroxy-4-(5-phosphoribosylamino)-pyrimidine 2-aminohydrolase, EC 3.5.4.26
   H(+) + H2O + 2,5-diamino-4-hydroxy-6-(5-phosphonatoribosylamino)pyrimidine(3-) ⇌ NH4(+) + 5-amino-6-(5-phospho-D-ribosylamino)uracil  (intracellular)
   Genes: Odosp_3470 or MetaCyc_GI68_3542_MONOMER

4. 5-amino-6-(5-phosphoribitylamino)uracil:NADP+ 1'-oxidoreductase, EC 1.1.1.193
   H(+) + 5-amino-6-(5-phospho-D-ribosylamino)uracil + NADPH ⇌ 5-amino-6-(5-phospho-D-ribitylamino)uracil + NADP(+)  (intracellular)
   Genes: Odosp_3470 or MetaCyc_GI68_3542_MONOMER

5. R07280, EC 3.1.3.-
   5-amino-6-(D-ribitylamino)uracil + phosphate ⇌ 5-amino-6-(5-phospho-D-ribitylamino)uracil + H2O  (intracellular)

6. FMNH2:NADP+ oxidoreductase, EC 1.5.1.-, 1.5.1.29, 1.5.1.38, 1.5.1.39
   2 H(+) + flavin mononucleotide + NADPH ⇌ FMNH2 + NADP(+)  (intracellular)
   Genes: MetaCyc_GI68_1234_MONOMER

7. D-ribulose 5-phosphate formate-lyase (L-3,4-dihydroxybutan-2-one 4-phosphate-forming), EC 4.1.99.12
   H(+) + 1-deoxy-L-glycero-tetrulose 4-phosphate + formate ⇌ D-ribulose 5-phosphate(2-)  (intracellular)
   Genes: Odosp_3472 or MetaCyc_GI68_3544_MONOMER

8. ATP:riboflavin 5'-phosphotransferase, EC 2.7.1.26
   H(+) + flavin mononucleotide + ADP ⇌ riboflavin + ATP  (intracellular)
   Genes: Odosp_2390 or MetaCyc_GI68_2438_MONOMER

9. 6,7-Dimethyl-8-(1-D-ribityl)lumazine:6,7-dimethyl-8-(1-D-ribityl)lumazine 2,3-butanediyltransferase, EC 2.5.1.9
   H(+) + riboflavin + 5-amino-6-(D-ribitylamino)uracil ⇌ H(+) + 2 6,7-dimethyl-8-(1-D-ribityl)lumazine  (intracellular)
   Genes: Odosp_3471 or MetaCyc_GI68_3543_MONOMER or MetaCyc_GI68_3545_MONOMER

10. 5-amino-6-(D-ribitylamino)uracil butanedionetransferase, EC 2.5.1.78, 2.5.1.9
   H(+) + 6,7-dimethyl-8-(1-D-ribityl)lumazine + 2 H2O + phosphate ⇌ H(+) + 1-deoxy-L-glycero-tetrulose 4-phosphate + 5-amino-6-(D-ribitylamino)uracil  (intracellular)
   Genes: Odosp_3473 or MetaCyc_GI68_3545_MONOMER

11. CTP:riboflavin 5'-phosphotransferase, EC 2.7.1.161
   H(+) + CDP + flavin mononucleotide ⇌ riboflavin + CTP(3-)  (intracellular)
   Genes: Odosp_2390

Subsystem: Riboflavin metabolism